Organism: Saccharomyces cerevisiae
Category: Metabolite Pathway / Metabolic

Description
The biosynthesis of cardiolipin (CL) begins in the endoplasmic reticulum. Glycerone phosphate interacts with an NADPH resulting in the release of NADP and glycerol 3-phosphate. Glycerol 3-phosphate reacts with glycerol-3-phosphate O-acyltransferase resulting in the release of 1-acyl-sn-glycerol 3-phosphate (lysophosphatidic acid or LysoPA). The resulting compound reacts with an acyl-CoA via lysophosphatidate acyltransferase, resulting in the release of a phosphatidic acid (PA or 1,2-diacyl-sn-glycerol 3-phosphate). Phosphatidic acid is transported to the mitochondrial outer membrane. Once in, it gets transported into the mitochondrial inner membrane. The phosphatidic acid reacts with cytidine triphosphate through a phosphatidate cytidyltransferase resulting in the release of a CDP-diacylglycerol (CDP-DG). The resulting compound reacts with a glycerol 3-phosphate through a CDP-diacylglycerol-glycerol-3-phosphate 3-phosphatidyltransferase resulting in the release of cytidine monophosphate and phosphatidylglycerophosphate (PGP). PGP reacts with phosphatidylglycerophosphatase GEP4 resulting in the release of phosphatidylglycerol (PG). PG reacts with a CDP-DG through a cardiolipin synthase resulting in the release of CL and cytidine monophosphate. Cardiolipin remodelling begins with the removal of an acyl chain to form 1-monolysocardiolipin (1-MLCL) via the lipase Cld1p. This is followed by the enzyme Taz1p transferring an acyl chain from a phospholipid (e.g. phosphatidylcholine) to reform cardiolipin.

Proteins
Glycerol-3-phosphate O-acyltransferase 2 (GPT2, P36148); Glycerol-3-phosphate O-acyltransferase 1 (SCT1, P32784); acyl-CoA:lyso-phospholipid acyltransferase (ALE1, Q08548); Probable 1-acyl-sn-glycerol-3-phosphate acyltransferase (SLC1, P33333); Lipase 4 (TGL4, P36165); Lysophosphatidic acid:oleoyl-CoA acyltransferase 1 (LOA1, Q06508); Lipase 5 (TGL5, Q12043); CDP-diacylglycerol--glycerol-3-phosphate 3-phosphatidyltransferase (PGS1, P25578); Phosphatidate cytidylyltransferase, mitochondrial (TAM41, P53230); Phosphatidylglycerophosphatase GEP4, mitochondrial (GEP4, P38812); Protein UPS1, mitochondrial (UPS1, Q05776); Mitochondrial distribution and morphology protein 34 (MDM34, P53083); Phosphatidate cytidylyltransferase (CDS1, P38221); Mitochondrial distribution and morphology protein 35 (MDM35, O60200); Maintenance of mitochondrial morphology protein 1 (MMM1, P41800); Mitochondrial distribution and morphology protein 10 (MDM10, P18409); Mitochondrial distribution and morphology protein 12 (MDM12, Q92328); Cardiolipin synthase (CMP-forming) (CRD1, Q07560); lipase Cldp1 (CENPK1137D_3078, N1P9W4); transacylase Taz1p (CENPK1137D_1833, N1NWI7)

Metabolites
(2E)-Hexadecenoyl-CoA; 1-MLCL(0:0/16:0/16:0/16:0); 1-palmitoylglycerol 3-phosphate; 2-MLCL(16:0/16:0/16:0/0:0); CDP-DG(12:0/14:1(9Z)); CDP-DG(15:1(11Z)/25:1(9Z)); CL(12:0/14:1(9Z)/15:1(11Z)/25:1(9Z)); Coenzyme A; Cytidine monophosphate; Cytidine triphosphate; Glycerol 3-phosphate; Glycerone phosphate; Hydrogen Ion; NADP; NADPH; PA(12:0/14:1(9Z)); PG(16:0/16:0); PGP(16:0/16:0); Palmityl-CoA; Phosphate; Pyrophosphate; Water

Reactions and transport
1. Hydrogen Ion + Glycerone phosphate + NADPH => NADP + Glycerol 3-phosphate
2. (2E)-Hexadecenoyl-CoA + Glycerol 3-phosphate => Coenzyme A + 1-palmitoylglycerol 3-phosphate; catalyst: Glycerol-3-phosphate O-acyltransferase (GPT2, SCT1)
3. Palmityl-CoA + 1-palmitoylglycerol 3-phosphate => Coenzyme A + PA(12:0/14:1(9Z)); catalyst: oleoyl-CoA: lysophosphatidate acyltransferase (LOA1, ALE1, TGL4, SLC1, TGL5)
4. Transport: PA(12:0/14:1(9Z)) [Mitochondrial Outer Membrane] => PA(12:0/14:1(9Z)) [Inner Membrane]; transporter: Ups1/Mdm35p heterodimer (UPS1, MDM35)
5. Transport: PA(12:0/14:1(9Z)) [Endoplasmic Reticulum] => PA(12:0/14:1(9Z)) [Mitochondrial Outer Membrane]; transporter: ERMES COMPLEX (MMM1, MDM12, MDM10, MDM34)
6. PA(12:0/14:1(9Z)) + Cytidine triphosphate + Hydrogen Ion => CDP-DG(12:0/14:1(9Z)) + Pyrophosphate; catalyst: Phosphatidate cytidylyltransferase (CDS1, TAM41); EC 2.7.7.41
7. CDP-DG(12:0/14:1(9Z)) + Glycerol 3-phosphate => Cytidine monophosphate + PGP(16:0/16:0) + Hydrogen Ion; catalyst: CDP-diacylglycerol--glycerol-3-phosphate 3-phosphatidyltransferase (PGS1); EC 2.7.8.5
8. Water + PGP(16:0/16:0) => PG(16:0/16:0) + Phosphate; catalyst: Phosphatidylglycerophosphatase GEP4, mitochondrial (GEP4); EC 3.1.3.27
9. PG(16:0/16:0) + CDP-DG(15:1(11Z)/25:1(9Z)) => Cytidine monophosphate + Hydrogen Ion + CL(12:0/14:1(9Z)/15:1(11Z)/25:1(9Z)); catalyst: Cardiolipin synthase (CMP-forming) (CRD1); EC 2.7.8.41
10. CL(12:0/14:1(9Z)/15:1(11Z)/25:1(9Z)) => CL(12:0/14:1(9Z)/15:1(11Z)/25:1(9Z)) (the change is not specified)
11. CL(12:0/14:1(9Z)/15:1(11Z)/25:1(9Z)) => 1-MLCL(0:0/16:0/16:0/16:0); catalyst: lipase Cldp1 (CENPK1137D_3078)
12. 1-MLCL(0:0/16:0/16:0/16:0) => 2-MLCL(16:0/16:0/16:0/0:0)
13. 2-MLCL(16:0/16:0/16:0/0:0) => 2-MLCL(16:0/16:0/16:0/0:0) (the change is not specified)
14. 2-MLCL(16:0/16:0/16:0/0:0) => CL(12:0/14:1(9Z)/15:1(11Z)/25:1(9Z)); catalyst: transacylase Taz1p (CENPK1137D_1833)

References
PMID 8196651, PMID 7961476, PMID 15210723, PMID 7476212, PMID 8789261, PMID 9169874, PMID 11544256, PMID 8196765, PMID 24374639, PMID 7608137, PMID 1332308, PMID 8972579, PMID 8203164

Pathway: Cardiolipin Biosynthesis CL(12:0/14:1(9Z)/15:1(11Z)/25:1(9Z)) (SMP0005827, PW006625)